One subsystem of KBase model GCF_000484535.1, a genome-scale metabolic model of Gloeobacter kilaueensis JS1: 4 reactions and 6 genes.
The model file names no subsystems; reactions are grouped by the subsystem or pathway that their identifiers have in BiGG, VMH, KEGG or MetaCyc, so a group may be only a fragment of its pathway.

1. glycerol:NAD+ 2-oxidoreductase, EC 1.1.1.6
   NAD + Glycerol <=> NADH + H+ + Glycerone  (cytosol)
   Genes: GKIL_RS12570
   KEGG R01034

2. ATP:glycerol 3-phosphotransferase, EC 2.7.1.30
   ATP + Glycerol <=> ADP + H+ + Glycerol-3-phosphate  (cytosol)
   Genes: GKIL_RS05975
   KEGG R00847

3. Glycerol:NAD+ oxidoreductase, EC 1.1.1.-, 1.1.1.1, 1.1.1.21
   NAD + Glycerol <=> NADH + H+ + D-Glyceraldehyde  (cytosol)
   Genes: GKIL_RS06975 and GKIL_RS02345
   KEGG R01036

4. D-Glyceraldehyde:NAD+ oxidoreductase, EC 1.2.1.3
   H2O + NAD + D-Glyceraldehyde => NADH + 2 H+ + Glycerate  (cytosol)
   Genes: GKIL_RS14535 and GKIL_RS00185
   KEGG R01752

Subsystem: Glycerolipid metabolism